Homologous recombination - Massilia sp. YMA4
KEGG pathway masy03440
Organism: Massilia sp. YMA4 (Prokaryotes > Bacteria > Betaproteobacteria > Massilia)
Genes are placed on KEGG's reference pathway by orthology. The organism may not use every step.
Class: Genetic Information Processing > Replication and repair

Homologous recombination (HR) is essential for the accurate repair of DNA double-strand breaks (DSBs), potentially lethal lesions. HR takes place in the late S-G2 phase of the cell cycle and involves the generation of a single-stranded region of DNA, followed by strand invasion, formation of a Holliday junction, DNA synthesis using the intact strand as a template, branch migration and resolution. It is investigated that RecA/Rad51 family proteins play a central role. The breast cancer susceptibility protein Brca2 and the RecQ helicase BLM (Bloom syndrome mutated) are tumor suppressors that maintain genome integrity, at least in part, through HR.

[Genes]
- recJ (DPH57_07345): single-stranded-DNA-specific exonuclease RecJ [K07462; EC 3.1.-.-]
- DPH57_21300: single-stranded DNA-binding protein [K03111]
- DPH57_02735: DNA repair protein RecO [K03584]
- DPH57_11315: recombination protein RecR [K06187]
- recA (DPH57_17555): recombinase RecA [K03553]
- DPH57_15400: DNA polymerase I [K02335; EC 2.7.7.7]
- DPH57_15530: Holliday junction branch migration protein RuvA [K03550]
- DPH57_15525: Holliday junction branch migration DNA helicase RuvB [K03551; EC 5.6.2.4]
- DPH57_15535: crossover junction endodeoxyribonuclease RuvC [K01159; EC 3.1.21.10]
- DPH57_18740: ATP-dependent DNA helicase RecG [K03655; EC 5.6.2.4]
- recB (DPH57_03625): exodeoxyribonuclease V subunit beta [K03582; EC 3.1.11.5]
- recC (DPH57_03620): exodeoxyribonuclease V subunit gamma [K03583; EC 3.1.11.5]
- recD (DPH57_03630): exodeoxyribonuclease V subunit alpha [K03581; EC 3.1.11.5]
- DPH57_24975: DNA polymerase III subunit alpha [K02337; EC 2.7.7.7]
- DPH57_21655: DNA polymerase III subunit beta [K02338; EC 2.7.7.7]
- DPH57_11330: DNA polymerase III subunit gamma/tau [K02343; EC 2.7.7.7]
- DPH57_18130: DNA polymerase III subunit delta [K02340; EC 2.7.7.7]
- DPH57_06640: DNA polymerase III subunit delta' [K02341; EC 2.7.7.7]
- DPH57_06780: 3'-5' exonuclease [K02342; EC 2.7.7.7]
- DPH57_07050: DNA polymerase III subunit epsilon [K02342; EC 2.7.7.7]
- DPH57_25740: DNA polymerase III subunit chi [K02339; EC 2.7.7.7]
- DPH57_21070: primosomal protein N' [K04066; EC 5.6.2.4]
- priB (DPH57_00345): primosomal replication protein N [K02686]
